One subsystem of Pseudomonas_syringae_pv__syringae_B728a_SEED_model (roschlec/phdproject), a genome-scale metabolic model of Pseudomonas syringae: 6 reactions and 1 gene.
The model file names no subsystems; reactions are grouped by the subsystem or pathway that their identifiers have in BiGG, VMH, KEGG or MetaCyc, so a group may be only a fragment of its pathway.

1. hydroxycinnamoyl CoA anthocyanidin 3 5 diglucoside 5 O glucoside 6 O hydroxycinnamoyltransferase, EC 2.3.1.153
   4-Coumaroyl-CoA + Pelargonin ⇌ CoA + Pelargonidin 3-O-beta-D-glucoside 5-O-(6-coumaroyl-beta-D-glucoside)  (cytosol_0)
   Genes: fig|205918.64.peg.5207

2. hydroxycinnamoyl CoA anthocyanidin 3 5 diglucoside 5 O glucoside 6 O hydroxycinnamoyltransferase, EC 2.3.1.153
   Caffeoyl-CoA + Cyanin ⇌ CoA + Cyanidin 3-glucoside 5-caffeoylglucoside  (cytosol_0)
   Genes: fig|205918.64.peg.5207

3. hydroxycinnamoyl CoA anthocyanidin 3 5 diglucoside 5 O glucoside 6 O hydroxycinnamoyltransferase, EC 2.3.1.153
   Caffeoyl-CoA + Delphin ⇌ CoA + Delphinidin 3-glucoside 5-caffoyl-glucoside  (cytosol_0)
   Genes: fig|205918.64.peg.5207

4. hydroxycinnamoyl CoA anthocyanidin 3 5 diglucoside 5 O glucoside 6 O hydroxycinnamoyltransferase, EC 2.3.1.153
   4-Coumaroyl-CoA + Delphin ⇌ CoA + Delphinidin 3-O-beta-D-glucoside 5-O-(6-coumaroyl-beta-D-glucoside)  (cytosol_0)
   Genes: fig|205918.64.peg.5207

5. hydroxycinnamoyl CoA anthocyanidin 3 5 diglucoside 5 O glucoside 6 O hydroxycinnamoyltransferase, EC 2.3.1.153
   Caffeoyl-CoA + Pelargonin ⇌ CoA + Pelargonidin 3-glucoside 5-caffeoylglucoside  (cytosol_0)
   Genes: fig|205918.64.peg.5207

6. hydroxycinnamoyl CoA anthocyanidin 3 5 diglucoside 5 O glucoside 6 O hydroxycinnamoyltransferase, EC 2.3.1.153
   4-Coumaroyl-CoA + Cyanin ⇌ CoA + Cyanidin 3-O-beta-D-glucoside 5-O-(6-coumaroyl-beta-D-glucoside)  (cytosol_0)
   Genes: fig|205918.64.peg.5207

Subsystem: Anthocyanin biosynthesis